One subsystem of R_reduced_model_CF_WT_P4_Bio143 (LewisLabUCSD/iCHO3K), a genome-scale metabolic model of an organism or community that the file does not name: 35 reactions and 17 genes.

1. alpha-amylase, extracellular (strch1 -> strch2)
   8 h2o + starch, structure 1 (1,6-{7[1,4-glc], 4[1,4-glc]}) -> 8 d-glucose + starch, structure 2 (1,6-{2[1,4-glc], [1,4-glc]})  (extracellular space)
   Genes: LOC100766318 or LOC100767001

2. RE0958
   h2o + maltodecaose <-> d-glucose + maltononaose  (extracellular space)
   Genes: LOC100766318 or LOC100767001

3. Alpha-Amylase
   2 h2o + maltononaose -> maltoheptaose + 2 d-glucose  (extracellular space)
   Genes: LOC100766318 or LOC100767001

4. Alpha-Amylase, EC 3.2.1.20
   h2o + maltoheptaose -> d-glucose + maltohexaose  (extracellular space)
   Genes: LOC100766318 or LOC100767001

5. Alpha-Amylase, EC 3.2.1.20
   h2o + maltohexaose -> d-glucose + maltopentaose  (extracellular space)
   Genes: LOC100766318 or LOC100767001

6. Alpha-Amylase, EC 3.2.1.20, 3.2.1.74
   h2o + maltopentaose -> d-glucose + maltotetraose  (extracellular space)
   Genes: LOC100766318 or LOC100767001

7. Alpha-Amylase
   h2o + maltotetraose -> maltotriose c18h32o16 + d-glucose  (extracellular space)
   Genes: LOC100766318 or LOC100767001

8. Maltodextrin glucosidase (maltotriose), extracellular, EC 3.2.1.20
   h2o + maltotriose c18h32o16 -> d-glucose + maltose c12h22o11  (extracellular space)
   Genes: Mgam

9. alpha-glucosidase, extracellular, EC 3.2.1.20
   h2o + maltose c12h22o11 -> 2 d-glucose  (extracellular space)
   Genes: Mgam

10. oligo-1,6-glucosidase (strch2 ->strch3), extracellular
   h2o + starch, structure 2 (1,6-{2[1,4-glc], [1,4-glc]}) -> d-glucose + maltose c12h22o11  (extracellular space)
   Genes: Si

11. alpha-amylase, extracellular (glygn2 -> glygn4)
   8 h2o + glycogen, structure 2 (glycogenin-1,6-{7[1,4-glc], 4[1,4-glc]}) -> 8 d-glucose + glycogen, structure 4 (glycogenin-1,6-{2[1,4-glc], [1,4-glc]})  (extracellular space)
   Genes: LOC100766318 or LOC100767001

12. oligo-1,6-glucosidase (glygn4 -> glygn5), extracellular
   h2o + glycogen, structure 4 (glycogenin-1,6-{2[1,4-glc], [1,4-glc]}) -> d-glucose + glycogen, structure 5 (glycogenin-2[1,4-glc])  (extracellular space)
   Genes: Si

13. glucoamylase, extracellular (glygn5 -> malt)
   h2o + glycogen, structure 5 (glycogenin-2[1,4-glc]) -> maltose c12h22o11 + tyr-194 of apo-glycogenin protein (primer for glycogen synthesis)  (extracellular space)
   Genes: Mgam

14. glycogenin self-glucosylation
   8 udpglucose + tyr-194 of apo-glycogenin protein (primer for glycogen synthesis) -> 8 H+ + 8 udp c9h11n2o12p2 + primed glycogenin (glycogenin-8[1,4-glc])  (cytosol)
   Genes: (Gyg1 and Gys2) or (Gyg1 and Gys1)

15. glycogen synthase (ggn -> glygn1)
   3 udpglucose + primed glycogenin (glycogenin-8[1,4-glc]) -> 3 H+ + 3 udp c9h11n2o12p2 + glycogen, structure 1 (glycogenin-11[1,4-glc])  (cytosol)
   Genes: (Gyg1 and Gys2) or (Gyg1 and Gys1)

16. 1,4-alpha-glucan branching enzyme (glygn1 -> glygn2)
   glycogen, structure 1 (glycogenin-11[1,4-glc]) -> glycogen, structure 2 (glycogenin-1,6-{7[1,4-glc], 4[1,4-glc]})  (cytosol)
   Genes: Gbe1

17. Glycogen (Starch) Synthase
   udpglucose -> udp c9h11n2o12p2 + glycogen  (cytosol)
   Genes: Gys1 and Ppp1r3c

18. Maltodextrin glucosidase (maltotriose), lysosome, EC 3.2.1.20
   h2o + maltotriose c18h32o16 -> d-glucose + maltose c12h22o11  (lysosome)
   Genes: Gaa

19. alpha-glucosidase, lysosomal, EC 3.2.1.20
   h2o + maltose c12h22o11 -> 2 d-glucose  (lysosome)
   Genes: Gaa

20. UDPglucose pyrophosphohydrolase Pyrimidine metabolism / Starch and sucrose metabolism EC:3.6.1.45, EC 3.6.1.8, 3.6.1.9
   h2o + udpglucose -> 2 H+ + ump c9h11n2o9p + d-glucose 1-phosphate  (extracellular space)
   Genes: Enpp1 or Enpp3

21. RE0958
   h2o + maltodecaose <-> d-fructose + maltononaose  (cytosol)

22. Alpha-Amylase
   2 h2o + maltononaose -> maltoheptaose + 2 d-fructose  (cytosol)
   Genes: LOC100766318 or LOC100767001

23. Alpha-Amylase
   h2o + maltoheptaose -> d-fructose + maltohexaose  (cytosol)
   Genes: LOC100766318 or LOC100767001

24. Alpha-Amylase
   h2o + maltohexaose -> d-fructose + maltopentaose  (cytosol)
   Genes: LOC100766318 or LOC100767001

25. Alpha-Amylase
   h2o + maltopentaose -> d-fructose + maltotetraose  (cytosol)
   Genes: LOC100766318 or LOC100767001

26. Alpha-Amylase
   h2o + maltotetraose -> maltotriose c18h32o16 + d-fructose  (cytosol)
   Genes: LOC100766318 or LOC100767001

27. Alpha-Amylase
   h2o + maltotriose c18h32o16 -> d-fructose + maltose c12h22o11  (cytosol)
   Genes: LOC100766318 or LOC100767001

28. GapFill-R01557
   maltose c12h22o11 <-> trehalose  (cytosol)

29. alpha,alpha-trehalase, EC 3.2.1.28
   h2o + trehalose -> 2 d-glucose  (cytosol)
   Genes: Treh

30. Alpha-Amylase
   h2o + maltose c12h22o11 -> 2 d-fructose  (cytosol)
   Genes: LOC100766318 or LOC100767001

31. alpha-glucosidase, EC 3.2.1.20
   h2o + maltose c12h22o11 -> 2 d-glucose  (cytosol)
   Genes: Ganc

32. Maltodextrin glucosidase (maltotriose), EC 3.2.1.20
   h2o + maltotriose c18h32o16 -> d-glucose + maltose c12h22o11  (cytosol)
   Genes: Ganc

33. alpha,alpha-trehalase, EC 3.2.1.28
   h2o + trehalose -> 2 d-glucose  (extracellular space)
   Genes: Treh

34. UDPglucose 6-dehydrogenase, EC 1.1.1.22
   h2o + 2 NAD+ + udpglucose -> 3 H+ + 2 NADH + udp-d-glucuronate  (cytosol)
   Genes: LOC100767827

35. UDPglucose pyrophosphohydrolase, EC 3.6.1.45, 3.6.1.8, 3.6.1.9
   h2o + udpglucose -> 2 H+ + d-glucose 1-phosphate + ump c9h11n2o9p  (cytosol)
   Genes: Enpp1 or Enpp3 or Enpp2 or Nudt14

Genes: LOC100766318, LOC100767001, Mgam, Gyg1, Gys2, Gys1, Gbe1, Ppp1r3c, Ganc, Gaa, Si, Enpp1, Enpp3, Treh, LOC100767827, Enpp2, Nudt14

Subsystem: STARCH AND SUCROSE METABOLISM